One subsystem of mbry_add_from_modelseed_222 (xinlia/BuildGEM), a genome-scale metabolic model of Methylocystis bryophila: 3 reactions.
The model file names no subsystems; reactions are grouped by the subsystem or pathway that their identifiers have in BiGG, VMH, KEGG or MetaCyc, so a group may be only a fragment of its pathway.

1. ATP:molybdopterin adenylyltransferase, EC 2.7.7.75
   ATP + Molybdopterin → 5'-O-{[({[(5aR,8R,9aR)-2-amino-4-oxo-6-sulfanyl-7-sulfido-3,5,5a,8,9a,10-hexahydro-4H-pyrano[3,2-g]pteridin-8-yl]methoxy}phosphinato)oxy]phosphinato}adenosine + PPi  (cytosol)

2. adenylyl-molybdopterin:molybdate molybdate transferase (AMP-forming), EC 2.10.1.1
   Molybdate + H+ + 5'-O-{[({[(5aR,8R,9aR)-2-amino-4-oxo-6-sulfanyl-7-sulfido-3,5,5a,8,9a,10-hexahydro-4H-pyrano[3,2-g]pteridin-8-yl]methoxy}phosphinato)oxy]phosphinato}adenosine → Mo-molybdopterin + H2O + AMP  (cytosol)

3. ATP phosphohydrolase (molybdate-importing), EC 3.6.3.29, 3.A.1.8.-
   Molybdate [extracellular space] + H2O [cytosol] + ATP [cytosol] → ADP [cytosol] + Phosphate [cytosol] + H+ [cytosol] + Molybdate [cytosol]

Subsystem: molybdenum cofactor biosynthesis